# Novobiocin biosynthesis - Flavobacterium psychrophilum V4-24
KEGG pathway fpw00401
Organism: Flavobacterium psychrophilum V4-24 (Prokaryotes > Bacteria > Bacteroidota > Flavobacterium)
Derived from the reference map by orthology, which does not show that the pathway is active here.
Only part of this genome's gene assignments is listed here.
Class: Metabolism > Biosynthesis of other secondary metabolites

## Reactions
L-Tyrosine <=> 3-(4-Hydroxyphenyl)pyruvate. L-Tyrosine + 2-Oxoglutarate <=> 3-(4-Hydroxyphenyl)pyruvate + L-Glutamate (R00734, EC 2.6.1.1, 2.6.1.9). Catalysed by aspartate aminotransferase: IA04_01960, IA04_08145; histidinol-phosphate aminotransferase: IA04_04415.
